AGORA 1.03 Bacillus firmus DS1: Vitamin B12 metabolism
Organism: Bacillus firmus DS1
20 reactions and 14 genes.

1. Cobinamide adenyltransferase (CBIAT), EC 2.5.1.17
   ATP + Cobinamide + H+ ⇌ Adenosyl cobinamide + triphosphate(5-)  (cytosol)
   Genes: g.209412.CDS.5034 or g.209412.CDS.4772

2. adenosylcobinamide amidohydrolase (ADCOBASr)
   adenosyl-cobyric acid + 1-Aminopropan-2-ol ⇌ Adenosyl cobinamide + H2O  (cytosol)
   Genes: g.209412.CDS.4344

3. Adenosyl cobinamide kinase (ADOCBIK), EC 2.7.1.156
   Adenosyl cobinamide + ATP → Adenosyl cobinamide phosphate + ADP + H+  (cytosol)
   Genes: g.209412.CDS.4097

4. Adenosyl cobinamide phosphate guanyltransferase (ACBIPGT), EC 2.7.7.62
   Adenosyl cobinamide phosphate + GTP + H+ → Adenosine-GDP-cobinamide + Diphosphate  (cytosol)
   Genes: g.209412.CDS.4097

5. Adenosylcobalamin 5-phosphate synthase (ADOCBLS), EC 2.7.8.26
   Adenosine-GDP-cobinamide + N1-(alpha-D-ribosyl)-5,6-dimethylbenzimidazole → Adenosylcobalamin + GMP + H+  (cytosol)
   Genes: g.209412.CDS.4800

6. Adenosyl cobinamide kinase (GTP) (ADOCBIK2)
   Adenosyl cobinamide + GTP → Adenosyl cobinamide phosphate + GDP + H+  (cytosol)
   Genes: g.209412.CDS.4097

7. precorrin-3B C17-methyltransferase (CPC3MT), EC 2.1.1.131
   S-Adenosyl-L-methionine + cobalt-precorrin 3 → S-Adenosyl-L-homocysteine + cobalt-precorrin 4  (cytosol)
   Genes: g.209412.CDS.4556

8. S adenosyl L methionine precorrin 1 C methyltransferase (P1CM)
   S-Adenosyl-L-methionine + Precorrin 1 ⇌ S-Adenosyl-L-homocysteine + dihydrosirohydrochlorin  (cytosol)
   Genes: g.209412.CDS.2510

9. S adenosyl L methionine uroporphyrinogen III C methyltransferase (UPP3MT3)
   S-Adenosyl-L-methionine + Uroporphyrinogen III ⇌ S-Adenosyl-L-homocysteine + H+ + Precorrin 1  (cytosol)
   Genes: g.209412.CDS.2510

10. sirohydrochlorin dehydrogenase (NAD) (SHCHD2), EC 1.3.1.76
   dihydrosirohydrochlorin + NAD+ → H+ + NADH + sirohydrochlorin  (cytosol)
   Genes: unknown gene

11. sirohydrochlorin ferrochelatase (SHCHF), EC 4.99.1.4
   Fe2+ + sirohydrochlorin → 3 H+ + Siroheme  (cytosol)
   Genes: g.209412.CDS.2250

12. Precorrin-5 C1-methyltransferase, step 1 (CPC5MT1)
   cobalt-precorrin 5 + H2O → acetaldehyde + Cobalt-precorrin-5b + H+  (cytosol)
   Genes: g.209412.CDS.22

13. Oxygen Independent coproporphyrinogen-III oxidase (CPPPGO2), EC 1.3.98.3, 1.3.99.22
   2 S-Adenosyl-L-methionine + Coproporphyrinogen III → 2 CO2 + 2 5-Deoxyadenosine + 2 L-methionine + Protoporphyrinogen IX  (cytosol)
   Genes: g.209412.CDS.461

14. cob(I)yrinic acid a,c-diamide adenosyltransferase (CYRDAAT), EC 2.5.1.17
   ATP + Cob(I)yrinate a,c diamide + H+ → Adenosyl cobyrinate diamide + triphosphate(5-)  (cytosol)
   Genes: g.209412.CDS.4772 or g.209412.CDS.5034

15. adenosylcobyric acid synthase (glutamine-hydrolysing) (ADCYRS), EC 6.3.5.10
   Adenosyl cobyrinate diamide + 4 ATP + 4 L-glutamine + 4 H2O → adenosyl-cobyric acid + 4 ADP + 4 L-glutamate(1-) + 4 H+ + 4 phosphate  (cytosol)
   Genes: g.209412.CDS.3981

16. adenosylcobinamide-phosphate synthase (ADCPS1), EC 6.3.1.10
   adenosyl-cobyric acid + 1-Aminopropan-2-ol + ATP → Adenosyl cobinamide + ADP + H+ + phosphate  (cytosol)
   Genes: g.209412.CDS.4476

17. adenosylcobinamide-phosphate synthase (ADCPS2), EC 6.3.1.10
   adenosyl-cobyric acid + D-1-Aminopropan-2-ol O-phosphate + ATP → Adenosyl cobinamide phosphate + ADP + H+ + phosphate  (cytosol)
   Genes: g.209412.CDS.4476

18. precorrin-3B C17-methyltransferase (PC17M), EC 2.1.1.131
   S-Adenosyl-L-methionine + Precorrin 3B → S-Adenosyl-L-homocysteine + 3 H+ + Precorrin 4  (cytosol)
   Genes: g.209412.CDS.4556

19. alpha-ribazole 5-phosphate phosphatase (RZ5PP), EC 3.1.3.73
   N1-(5-Phospho-alpha-D-ribosyl)-5,6-dimethylbenzimidazole + H2O → phosphate + N1-(alpha-D-ribosyl)-5,6-dimethylbenzimidazole  (cytosol)
   Genes: g.209412.CDS.4711

20. threonine-phosphate decarboxylase (THRPD)
   H+ + L-Threonine O-3-phosphate → D-1-Aminopropan-2-ol O-phosphate + CO2  (cytosol)
   Genes: g.209412.CDS.4584